One subsystem of Model Exported from COBRA Toolbox (emilpaulitz/PCM), a genome-scale metabolic model of an organism or community that the file does not name: 29 reactions and 14 genes.

reaction | equation | compartment | EC | gene rule | PMID
ATP:pyruvate,water phosphotransferase | H2O, water + Adenosine 5-triphosphate + Pyruvate + 0.44804 prot_standard => Adenosine 5-monophosphate + Orthophosphate + Phosphoenolpyruvate + 2 H+, proton | chloroplast | 2.7.9.2 | - | -
2-phospho-D-glycerate hydro-lyase (phosphoenolpyruvate-forming) (reversible) | H2O, water + Phosphoenolpyruvate + 0.349452 prot_G00348 => 2-Phosphoglycerate | chloroplast | 4.2.1.11 | ATBur_0_1G66150 | -
2-phospho-D-glycerate hydro-lyase (phosphoenolpyruvate-forming) | 2-Phosphoglycerate + 0.0517645 prot_G00348 => H2O, water + Phosphoenolpyruvate | chloroplast | 4.2.1.11 | ATBur_0_1G66150 | -
D-Fructose-1,6-bisphosphate 1-phosphohydrolase | H2O, water + Fructose 1,6-bisphosphate + 4.18033 prot_G00668 => Orthophosphate + 2 H+, proton + D-Fructose 6-phosphate | chloroplast | 3.1.3.11 | ATBur_0_3G49330 | -
(S)-malate:NAD+ oxidoreductase (reversible) | NADH + Oxaloacetate + H+, proton + 0.0021426 prot_G00778 => Malate + NAD+ | chloroplast | 1.1.1.37 | ATBur_0_3G43060 | -
(S)-malate:NAD+ oxidoreductase (decarboxylating) | Malate + NAD+ + 0.44804 prot_standard => NADH + Pyruvate + CO2, carbon dioxide | chloroplast | 1.1.1.38, 1.1.1.39 | - | -
(S)-malate:NAD+ oxidoreductase | Malate + NAD+ + 0.00206286 prot_G00778 => NADH + Oxaloacetate + H+, proton | chloroplast | 1.1.1.37 | ATBur_0_3G43060 | -
D-glyceraldehyde-3-phosphate:NAD+ oxidoreductase (phosphorylating) (reversible) | NADH + H+, proton + 3-Phospho-D-glyceroyl phosphate + 0.140667 prot_G00108 => Orthophosphate + Glyceraldehyde 3-phosphate + NAD+ | chloroplast | 1.2.1.12, 1.2.1.59 | ATBur_0_1G24940 | -
D-glyceraldehyde-3-phosphate aldose-ketose-isomerase | Glyceraldehyde 3-phosphate + 0.00227297 prot_G00595 => glycerone phosphate | chloroplast | 5.3.1.1 | ATBur_0_2G20880 | -
D-glyceraldehyde-3-phosphate aldose-ketose-isomerase (reversible) | glycerone phosphate + 0.00709671 prot_G00595 => Glyceraldehyde 3-phosphate | chloroplast | 5.3.1.1 | ATBur_0_2G20880 | -
D-glyceraldehyde-3-phosphate:NAD+ oxidoreductase (phosphorylating) | Orthophosphate + Glyceraldehyde 3-phosphate + NAD+ + 0.0862292 prot_G00108 => NADH + H+, proton + 3-Phospho-D-glyceroyl phosphate | chloroplast | 1.2.1.12, 1.2.1.59 | ATBur_0_1G24940 | -
D-glyceraldehyde-3-phosphate:NAD+ oxidoreductase (phosphorylating) (reversible) | NADH + H+, proton + 3-Phospho-D-glyceroyl phosphate + 0.140475 prot_G00114 => Orthophosphate + Glyceraldehyde 3-phosphate + NAD+ | chloroplast | 1.2.1.12, 1.2.1.59 | ATBur_0_1G71390 | -
D-glyceraldehyde-3-phosphate:NAD+ oxidoreductase (phosphorylating) | Orthophosphate + Glyceraldehyde 3-phosphate + NAD+ + 0.0861111 prot_G00114 => NADH + H+, proton + 3-Phospho-D-glyceroyl phosphate | chloroplast | 1.2.1.12, 1.2.1.59 | ATBur_0_1G71390 | -
D-fructose-1,6-bisphosphate D-glyceraldehyde-3-phosphate-lyase (glycerone-phosphate-forming) (reversible) | 4 H+, proton + glycerone phosphate + Glyceraldehyde 3-phosphate + 1.22417 prot_G00627 => Fructose 1,6-bisphosphate | chloroplast | 4.1.2.13 | ATBur_0_2G10110 | -
D-fructose-1,6-bisphosphate D-glyceraldehyde-3-phosphate-lyase (glycerone-phosphate-forming) | Fructose 1,6-bisphosphate + 0.151835 prot_G00627 => 4 H+, proton + glycerone phosphate + Glyceraldehyde 3-phosphate | chloroplast | 4.1.2.13 | ATBur_0_2G10110 | -
D-fructose-1,6-bisphosphate D-glyceraldehyde-3-phosphate-lyase (glycerone-phosphate-forming) (reversible) | 4 H+, proton + glycerone phosphate + Glyceraldehyde 3-phosphate + 1.24014 prot_G00420 => Fructose 1,6-bisphosphate | chloroplast | 4.1.2.13 | ATBur_0_2G21050 | -
D-fructose-1,6-bisphosphate D-glyceraldehyde-3-phosphate-lyase (glycerone-phosphate-forming) | Fructose 1,6-bisphosphate + 0.153816 prot_G00420 => 4 H+, proton + glycerone phosphate + Glyceraldehyde 3-phosphate | chloroplast | 4.1.2.13 | ATBur_0_2G21050 | -
D-fructose-1,6-bisphosphate D-glyceraldehyde-3-phosphate-lyase (glycerone-phosphate-forming) (reversible) | 4 H+, proton + glycerone phosphate + Glyceraldehyde 3-phosphate + 1.24274 prot_G01010 => Fructose 1,6-bisphosphate | chloroplast | 4.1.2.13 | ATBur_0_4G46120 | -
D-fructose-1,6-bisphosphate D-glyceraldehyde-3-phosphate-lyase (glycerone-phosphate-forming) | Fructose 1,6-bisphosphate + 0.154139 prot_G01010 => 4 H+, proton + glycerone phosphate + Glyceraldehyde 3-phosphate | chloroplast | 4.1.2.13 | ATBur_0_4G46120 | -
ATP:3-phospho-D-glycerate 1-phosphotransferase (reversible) | Adenosine 5-diphosphate + 3-Phospho-D-glyceroyl phosphate + 0.00435667 prot_G00139 => Adenosine 5-triphosphate + 3-Phosphoglycerate | chloroplast | 2.7.2.3 | ATBur_0_1G51190 | -
ATP:3-phospho-D-glycerate 1-phosphotransferase | Adenosine 5-triphosphate + 3-Phosphoglycerate + 0.135432 prot_G00139 => Adenosine 5-diphosphate + 3-Phospho-D-glyceroyl phosphate | chloroplast | 2.7.2.3 | ATBur_0_1G51190 | -
ATP:3-phospho-D-glycerate 1-phosphotransferase (reversible) | Adenosine 5-diphosphate + 3-Phospho-D-glyceroyl phosphate + 0.00436922 prot_G00693 => Adenosine 5-triphosphate + 3-Phosphoglycerate | chloroplast | 2.7.2.3 | ATBur_0_3G21650 | -
ATP:3-phospho-D-glycerate 1-phosphotransferase | Adenosine 5-triphosphate + 3-Phosphoglycerate + 0.135823 prot_G00693 => Adenosine 5-diphosphate + 3-Phospho-D-glyceroyl phosphate | chloroplast | 2.7.2.3 | ATBur_0_3G21650 | -
D-phosphoglycerate 2,3-phosphomutase (reversible) | 3-Phosphoglycerate + 0.0163716 prot_G00174 => 2-Phosphoglycerate | chloroplast | 5.4.2.11, 5.4.2.12 | ATBur_0_1G30440 | -
D-phosphoglycerate 2,3-phosphomutase | 2-Phosphoglycerate + 0.00271155 prot_G00174 => 3-Phosphoglycerate | chloroplast | 5.4.2.11, 5.4.2.12 | ATBur_0_1G30440 | -
D-phosphoglycerate 2,3-phosphomutase (reversible) | 3-Phosphoglycerate + 0.016358 prot_G00054 => 2-Phosphoglycerate | chloroplast | 5.4.2.11, 5.4.2.12 | ATBur_0_1G69980 | -
D-phosphoglycerate 2,3-phosphomutase | 2-Phosphoglycerate + 0.00270929 prot_G00054 => 3-Phosphoglycerate | chloroplast | 5.4.2.11, 5.4.2.12 | ATBur_0_1G69980 | -
alpha-D-Glucose 6-phosphate ketol-isomerase (reversible) | D-Fructose 6-phosphate + 0.0239154 prot_G01130 => alpha-D-Glucose 6-phosphate | chloroplast | 5.3.1.9 | ATBur_0_4G31710 | -
alpha-D-Glucose 6-phosphate ketol-isomerase | alpha-D-Glucose 6-phosphate + 0.00466817 prot_G01130 => D-Fructose 6-phosphate | chloroplast | 5.3.1.9 | ATBur_0_4G31710 | -

Genes: ATBur_0_3G43060, ATBur_0_1G66150, ATBur_0_3G49330, ATBur_0_2G20880, ATBur_0_1G24940, ATBur_0_1G71390, ATBur_0_2G10110, ATBur_0_2G21050, ATBur_0_4G46120, ATBur_0_1G51190, ATBur_0_3G21650, ATBur_0_1G30440, ATBur_0_1G69980, ATBur_0_4G31710

Subsystem: MetaCyc:gluconeogenesis I